Phenylalanine, tyrosine and tryptophan biosynthesis - Xanthomonas citri subsp. citri Aw12879
KEGG pathway xci00400
Organism: Xanthomonas citri subsp. citri Aw12879 (Prokaryotes > Bacteria > other Gammaproteobacteria > Xanthomonas)
Genes are placed on KEGG's reference pathway by orthology. The organism may not use every step.
Class: Metabolism > Amino acid metabolism

[Shikimate pathway, phosphoenolpyruvate + erythrose-4P => chorismate (module M00022, complete in this genome)]
1) Phosphoenolpyruvate + D-Erythrose 4-phosphate => 2-Dehydro-3-deoxy-D-arabino-heptonate 7-phosphate. Phosphoenolpyruvate + D-Erythrose 4-phosphate + H2O <=> 2-Dehydro-3-deoxy-D-arabino-heptonate 7-phosphate + Orthophosphate (R01826, EC 2.5.1.54). Catalysed by 3-deoxy-7-phosphoheptulonate synthase: aroG (XCAW_00958), aroG (XCAW_03582).
2) 2-Dehydro-3-deoxy-D-arabino-heptonate 7-phosphate => 3-Dehydroquinate. 2-Dehydro-3-deoxy-D-arabino-heptonate 7-phosphate <=> 3-Dehydroquinate + Orthophosphate (R03083, EC 4.2.3.4). Catalysed by 3-dehydroquinate synthase: aroB (XCAW_03292).
3) 3-Dehydroquinate <=> 3-Dehydroshikimate. 3-Dehydroquinate <=> 3-Dehydroshikimate + H2O (R03084, EC 4.2.1.10). Catalysed by 3-dehydroquinate dehydratase I: aroD (XCAW_00093); 3-dehydroquinate dehydratase II: aroQ (XCAW_00945).
4) 3-Dehydroshikimate <=> Shikimate. Shikimate + NADP+ <=> 3-Dehydroshikimate + NADPH + H+ (R02413, EC 1.1.1.25). Catalysed by shikimate dehydrogenase: aroE (XCAW_00267).
5) Shikimate => Shikimate 3-phosphate. ATP + Shikimate <=> ADP + Shikimate 3-phosphate (R02412, EC 2.7.1.71). Catalysed by shikimate kinase: aroK (XCAW_03291).
6) Shikimate 3-phosphate <=> 5-O-(1-Carboxyvinyl)-3-phosphoshikimate. Phosphoenolpyruvate + Shikimate 3-phosphate <=> Orthophosphate + 5-O-(1-Carboxyvinyl)-3-phosphoshikimate (R03460, EC 2.5.1.19). Catalysed by 3-phosphoshikimate 1-carboxyvinyltransferase: aroA (XCAW_02673).
7) 5-O-(1-Carboxyvinyl)-3-phosphoshikimate => Chorismate. 5-O-(1-Carboxyvinyl)-3-phosphoshikimate <=> Chorismate + Orthophosphate (R01714, EC 4.2.3.5). Catalysed by chorismate synthase: aroC (XCAW_01448).

[Tryptophan biosynthesis, chorismate => tryptophan (module M00023, complete in this genome)]
1) Chorismate => Anthranilate. Chorismate + Ammonia <=> Anthranilate + Pyruvate + H2O (R00985, EC 4.1.3.27). Catalysed by anthranilate synthase component I: trpE (XCAW_00887); anthranilate synthase component II: pabA (XCAW_00890). Alternatively: Chorismate + L-Glutamine <=> Anthranilate + Pyruvate + L-Glutamate (R00986, EC 4.1.3.27). Catalysed by anthranilate synthase component I: trpE; anthranilate synthase component II: pabA.
2) Anthranilate <=> N-(5-Phospho-D-ribosyl)anthranilate. N-(5-Phospho-D-ribosyl)anthranilate + Diphosphate <=> Anthranilate + 5-Phospho-alpha-D-ribose 1-diphosphate (R01073, EC 2.4.2.18). Catalysed by anthranilate phosphoribosyltransferase: trpD (XCAW_00892).
3) N-(5-Phospho-D-ribosyl)anthranilate <=> 1-(2-Carboxyphenylamino)-1-deoxy-D-ribulose 5-phosphate (R03509, EC 5.3.1.24). Catalysed by phosphoribosylanthranilate isomerase: trpF (XCAW_01455).
4) 1-(2-Carboxyphenylamino)-1-deoxy-D-ribulose 5-phosphate <=> Indoleglycerol phosphate. 1-(2-Carboxyphenylamino)-1-deoxy-D-ribulose 5-phosphate <=> Indoleglycerol phosphate + CO2 + H2O (R03508, EC 4.1.1.48). Catalysed by indole-3-glycerol phosphate synthase: trpC (XCAW_00893).
5) Indoleglycerol phosphate <=> L-Tryptophan. L-Serine + Indoleglycerol phosphate <=> L-Tryptophan + D-Glyceraldehyde 3-phosphate + H2O (R02722, EC 4.2.1.20). Catalysed by tryptophan synthase alpha chain: trpA (XCAW_01459); tryptophan synthase beta chain: trpB (XCAW_01457).

[Phenylalanine biosynthesis, chorismate => phenylpyruvate => phenylalanine (module M00024, complete in this genome)]
1) Chorismate <=> Prephenate (R01715, EC 5.4.99.5). Catalysed by chorismate mutase: pheA (XCAW_04348); chorismate mutase / prephenate dehydratase: pheA (XCAW_02674).
2) Prephenate => Phenylpyruvate. Prephenate <=> Phenylpyruvate + H2O + CO2 (R01373, EC 4.2.1.51, 4.2.1.91). Catalysed by cyclohexadienyl dehydratase: artI (XCAW_03985); chorismate mutase / prephenate dehydratase: pheA.
3) Phenylpyruvate <=> L-Phenylalanine. L-Phenylalanine + 2-Oxoglutarate <=> Phenylpyruvate + L-Glutamate (R00694, EC 2.6.1.57, 2.6.1.9). Catalysed by histidinol-phosphate aminotransferase: hisC (XCAW_02571), hisC (XCAW_02696), hisC (XCAW_04116); aromatic-amino-acid transaminase: tyrB (XCAW_00514).

[Tyrosine biosynthesis, chorismate => HPP => tyrosine (module M00025, complete in this genome)]
1) Chorismate <=> Prephenate. Reaction R01715 (pheA), as in step 1 of module M00024.
2) Prephenate <=> 3-(4-Hydroxyphenyl)pyruvate. Prephenate + NAD+ <=> 3-(4-Hydroxyphenyl)pyruvate + CO2 + NADH + H+ (R01728, EC 1.3.1.12). Catalysed by prephenate dehydrogenase: tyrA (XCAW_02802).
3) 3-(4-Hydroxyphenyl)pyruvate <=> L-Tyrosine. L-Tyrosine + 2-Oxoglutarate <=> 3-(4-Hydroxyphenyl)pyruvate + L-Glutamate (R00734, EC 2.6.1.57, 2.6.1.9). Catalysed by histidinol-phosphate aminotransferase: hisC; aromatic-amino-acid transaminase: tyrB.

[Further reactions]
* Prephenate => L-Arogenate. Oxaloacetate + L-Arogenate <=> L-Aspartate + Prephenate (R01731, EC 2.6.1.57). Catalysed by aromatic-amino-acid transaminase: tyrB.
* L-Arogenate => L-Phenylalanine. L-Arogenate <=> L-Phenylalanine + H2O + CO2 (R00691, EC 4.2.1.51, 4.2.1.91). Catalysed by cyclohexadienyl dehydratase: artI; chorismate mutase / prephenate dehydratase: pheA.
* Chorismate => 3-Hydroxybenzoate. Chorismate <=> 3-Hydroxybenzoate + Pyruvate (R10597, EC 4.1.3.45). Catalysed by chorismate lyase / 3-hydroxybenzoate synthase: rapK (XCAW_00197).
* Indoleglycerol phosphate <=> Indole. Indoleglycerol phosphate <=> Indole + D-Glyceraldehyde 3-phosphate (R02340, EC 4.2.1.20). Catalysed by tryptophan synthase alpha chain: trpA; tryptophan synthase beta chain: trpB.
* Indole => L-Tryptophan. L-Serine + Indole <=> L-Tryptophan + H2O (R00674, EC 4.2.1.20). Catalysed by tryptophan synthase alpha chain: trpA; tryptophan synthase beta chain: trpB.
* L-Phenylalanine => L-Tyrosine. Tetrahydrobiopterin + L-Phenylalanine + Oxygen <=> Dihydrobiopterin + L-Tyrosine + H2O (R01795, EC 1.14.16.1). Catalysed by phenylalanine-4-hydroxylase: phhA (XCAW_00569).

[Modules complete in this genome]
* Shikimate pathway, phosphoenolpyruvate + erythrose-4P => chorismate (M00022)
* Tryptophan biosynthesis, chorismate => tryptophan (M00023)
* Phenylalanine biosynthesis, chorismate => phenylpyruvate => phenylalanine (M00024)
* Tyrosine biosynthesis, chorismate => HPP => tyrosine (M00025)
